Phenylalanine metabolism in Clostridioides difficile QCD 66c26
Subsystem of AGORA2 Clostridioides difficile QCD 66c26, a genome-scale metabolic model of Clostridioides difficile QCD 66c26, version 2.01. It holds 20 reactions and 20 genes.

reaction | equation | compartment | EC | gene rule | PMID
3-deoxy-D-arabino-heptulosonate 7-phosphate synthetase | D-Erythrose 4-phosphate + H2O + Phosphoenolpyruvate -> 2-Dehydro-3-deoxy-D-arabino-heptonate 7-phosphate + phosphate | cytosol | 4.1.2.15 | unknown gene and (QAC_RS0209465 or QAC_RS02000000219295) and unknown gene | -
3-dehydroquinate synthase | 2-Dehydro-3-deoxy-D-arabino-heptonate 7-phosphate -> 3-Dehydroquinate + phosphate | cytosol | 4.2.3.4 | QAC_RS0209470 or aroB | -
3-dehydroquinate dehydratase, irreversible | 3-Dehydroquinate -> 3-Dehydroshikimate + H2O | cytosol | 4.2.1.10 | QAC_RS0211235 | -
shikimate dehydrogenase | 3-Dehydroshikimate + H+ + NADPH <-> NADP+ + Shikimate | cytosol | 1.1.1.25 | QAC_RS0209490 or QAC_RS0213670 or WP_009893714.1 or WP_009893312.1 | -
shikimate kinase | ATP + Shikimate -> ADP + H+ + Shikimate 5-phosphate | cytosol | 2.7.1.71 | 455631.3.3697_1.peg | -
3-phosphoshikimate 1-carboxyvinyltransferase | Phosphoenolpyruvate + Shikimate 5-phosphate <-> 5-O-(1-Carboxyvinyl)-3-phosphoshikimate + phosphate | cytosol | 2.5.1.19 | 455631.3.3693_6.peg | -
chorismate synthase | 5-O-(1-Carboxyvinyl)-3-phosphoshikimate -> chorismate + phosphate | cytosol | 4.2.3.5 | 455631.3.3694.peg | -
chorismate mutase | chorismate -> Prephenate | cytosol | 5.4.99.5 | 455631.3.2716_10.peg or 455631.3.3695_10_13.peg | -
L-arogenate:2-oxoglutarate aminotransferase | L-Arogenate + Oxaloacetate <-> L-aspartate + Prephenate | cytosol | 2.6.1.57 | 455631.3.3332_20.peg or 455631.3.493_21_16.peg or 455631.3.493_21_16.peg or 455631.3.626_17.peg or 455631.3.955_21_16.peg or 455631.3.955_21_16.peg | -
prephenate dehydratase | H+ + Prephenate -> CO2 + H2O + keto-phenylpyruvate | cytosol | 4.2.1.51 | 455631.3.3695_10_13.peg | -
indolepyruvate ferredoxin oxidoreductase (phenylpyvurate) | CoA + Oxidized ferredoxin + H+ + keto-phenylpyruvate <-> CO2 + Reduced ferredoxin + phenylacetyl-CoA(4-) | cytosol | 1.2.7.8 | - | -
Cinnamate reductase | trans-Cinnamate + Reduced ferredoxin <-> Oxidized ferredoxin + Phenylpropanoate | cytosol | - | - | -
phenylacetate-CoA ligase | ATP + CoA + phenylacetate <-> AMP + phenylacetyl-CoA(4-) + Diphosphate | cytosol | 6.2.1.30 | - | -
Phenylalanine Transaminase | 2-Oxoglutarate + L-phenylalanine <-> L-glutamate + keto-phenylpyruvate | cytosol | 2.6.1.1, 2.6.1.42, 2.6.1.5, 2.6.1.57, 2.6.1.58, 2.6.1.9 | 455631.3.3332_20.peg or 455631.3.493_21_16.peg or 455631.3.493_21_16.peg or 455631.3.626_17.peg or 455631.3.955_21_16.peg or 455631.3.955_21_16.peg | -
Phenylpyruvate decarboxylase | H+ + keto-phenylpyruvate -> CO2 + phenylacetaldehyde | cytosol | - | WP_009893631.1 | -
Phenyllactate oxidoreductase | NAD+ + Phenyllactate <-> H+ + NADH + keto-phenylpyruvate | cytosol | 1.1.1.222, 1.1.1.237 | - | -
2-hydroxy-6-ketonona-2,4-dienedioic acid hydrolase | H2O + 2-Hydroxy-6-oxonona-2,4-diene-1,9-dioate -> H+ + 2-Oxopent-4-enoate + Succinate | cytosol | 3.7.1.- | QAC_RS0217455 | -
2-hydroxy-6-ketononotrienedioate hydrolase | H2O + 2-hydroxy-6-ketononatrienedioate -> Fumarate + H+ + 2-Oxopent-4-enoate | cytosol | 3.7.1.14 | QAC_RS0217455 | -
phenylacrylic acid decarboxylase | trans-4-coumarate + H+ <-> 4-Vinylphenol + CO2 | cytosol | - | WP_009893631.1 | -
Phenyllactate dehydratase | Phenyllactate -> trans-Cinnamate + H2O | cytosol | - | - | -